m9-EX_T4hcinnm_e:2.02-EX_fer_e:1.4505Context_Model (extrevaro/e-merlin): Pyrimidine catabolism
Organism: Pseudomonas putida KT2440
5 reactions and 5 genes.
The model file names no subsystems; reactions are grouped by the subsystem or pathway that their identifiers have in BiGG, VMH, KEGG or MetaCyc, so a group may be only a fragment of its pathway.

1. Dihydropyrimidinase (5,6-dihydrouracil) (DHPM1), EC 3.5.2.2
   5,6-dihydrouracil + H2O -> N-Carbamoyl-beta-alanine + H+  (cytosol)
   Genes: PP_4036

2. B-ureidopropionase (UPPN), EC 3.5.1.6
   N-Carbamoyl-beta-alanine + H2O + 2 H+ -> Beta-Alanine + CO2 + Ammonium  (cytosol)
   Genes: PP_0614 or PP_4034

3. Dihydropyrimidinase (dihydrothymine) (DHPM2), EC 3.5.2.2
   5,6-Dihydrothymine + H2O -> 3-Ureidoisobutyrate + H+  (cytosol)
   Genes: PP_4036

4. Dihydrouracil dehydrogenase (NADP) (DURAD), EC 1.3.1.2
   5,6-dihydrouracil + NADP+ <-> H+ + NADPH + Uracil  (cytosol)
   Genes: PP_4037 and PP_4038

5. Dihydrothymin dehydrogenase (NADP) (DURAD2), EC 1.3.1.2
   5,6-Dihydrothymine + NADP+ <-> H+ + NADPH + Thymine C5H6N2O2  (cytosol)
   Genes: PP_4037 and PP_4038